One subsystem of iMG746.kb.fix (nidhi112000/iMG746), a genome-scale metabolic model of an organism or community that the file does not name: 15 reactions and 78 genes.
The model file names no subsystems; reactions are grouped by the subsystem or pathway that their identifiers have in BiGG, VMH, KEGG or MetaCyc, so a group may be only a fragment of its pathway.

reaction | equation | compartment | EC | gene rule | PMID
carbon monoxide dehydrogenase / acetyl-CoA synthase 2 | CO + 2 ferredoxin (oxidized) 2[4Fe-4S] + H2O => CO2 + 2 ferredoxin (reduced) 2[4Fe-4S] + 2 H+ | cytosol | - | MBAR_RS02370 and MBAR_RS18670 and MBAR_RS01165 and MBAR_RS18675 and MBAR_RS02375 and MBAR_RS01170 and MBAR_RS02350 and MBAR_RS02355 and MBAR_RS01155 and MBAR_RS01175 and MBAR_RS02365 and MBAR_RS01150 and MBAR_RS19755 | -
carbon monoxide dehydrogenase / acetyl-CoA synthase | Acetyl-CoA + 2 ferredoxin (oxidized) 2[4Fe-4S] + H2O + tetrahydrosarcinapterin <=> CO2 + CoA + 2 ferredoxin (reduced) 2[4Fe-4S] + 2 H+ + N5-methyl-tetrahydrosarcinapterin | cytosol | - | MBAR_RS02370 and MBAR_RS18670 and MBAR_RS01165 and MBAR_RS18675 and MBAR_RS02375 and MBAR_RS01170 and MBAR_RS02350 and MBAR_RS02355 and MBAR_RS01155 and MBAR_RS01175 and MBAR_RS02365 and MBAR_RS01150 and MBAR_RS19755 | -
Methyl-H4SPT: coenzyme M methyltransferase | H+ [cytosol] + N5-methyl-tetrahydrosarcinapterin [cytosol] + 2 Na+ [cytosol] <=> tetrahydrosarcinapterin [cytosol] + 2 Na+ [extracellular space] + Co-Methyl-Co-5-hydroxybenzimidazolylcobamide [cytosol] | several | - | MBAR_RS06750 and MBAR_RS06755 and MBAR_RS06765 and MBAR_RS06760 and MBAR_RS06740 and MBAR_RS06770 and MBAR_RS06775 and MBAR_RS06745 and MBAR_RS02225 and MBAR_RS09095 and MBAR_RS10995 and MBAR_RS10990 | -
coenzyme F420 dependent N 5 N 10 methenyltetrahydrosarcinapterin reductase | coenzyme ferredoxin 420-2 (reduced) <=> coenzyme ferredoxin 420-2 (oxidized) + H+ + N5-methyl-tetrahydrosarcinapterin | cytosol | - | MBAR_RS01435 | -
coenzyme F420 dependent N 5 N 10 methenyltetrahydrosarcinapterin dehydrogenase | coenzyme ferredoxin 420-2 (reduced) + methenyl-tetrahydrosarcinapterin <=> coenzyme ferredoxin 420-2 (oxidized) + 2 H+ | cytosol | - | MBAR_RS05880 | -
F420-Reducing Hydrogenase | coenzyme ferredoxin 420-2 (reduced) <=> coenzyme ferredoxin 420-2 (oxidized) + H2 + H+ | cytosol | - | MBAR_RS02470 and MBAR_RS02480 and MBAR_RS02465 and MBAR_RS02475 | -
Methenyl-H4SPt cyclohydrolase | formyltetrahydrosarcinapterin + H+ <=> H2O + methenyl-tetrahydrosarcinapterin | cytosol | - | MBAR_RS11825 | -
Trimethylamine methyltransferase | H+ + (CH3)3N => (CH3)2NH + Co-Methyl-Co-5-hydroxybenzimidazolylcobamide | cytosol | 2.1.1.247, 2.1.1.250 | MBAR_RS19335 and MBAR_RS04525 and MBAR_RS05665 and MBAR_RS08020 and MBAR_RS08975 and MBAR_RS08030 | -
Dimethylamine methyltransferase | (CH3)2NH + H+ => monomethylamine + Co-Methyl-Co-5-hydroxybenzimidazolylcobamide | cytosol | 2.1.1.247, 2.1.1.249 | MBAR_RS08015 and MBAR_RS04525 and MBAR_RS08975 and MBAR_RS19110 and MBAR_RS19115 and MBAR_RS08045 | -
Monomethylamine methyltransferase | H+ + monomethylamine => NH3 + Co-Methyl-Co-5-hydroxybenzimidazolylcobamide | cytosol | 2.1.1.247, 2.1.1.248 | MBAR_RS04525 and MBAR_RS04545 and MBAR_RS19290 and MBAR_RS08975 and MBAR_RS04530 | -
methanol:5-hydroxybenzimidazolylcobamide Co-methyltransferase | H+ + Methanol => H2O + Co-Methyl-Co-5-hydroxybenzimidazolylcobamide | cytosol | 2.1.1.246, 2.1.1.90 | MBAR_RS04010 and MBAR_RS19335 and MBAR_RS05665 and MBAR_RS19330 and MBAR_RS05715 and MBAR_RS05720 and MBAR_RS19325 and MBAR_RS04015 | -
F420 nonreducing Hydrogenase | H2 [extracellular space] + 2 H+ [cytosol] + methanophenazine (oxidized) [cytosol] <=> 2 H+ [extracellular space] + methanophenazine (reduced) [cytosol] | several | - | MBAR_RS09805 and MBAR_RS09775 and MBAR_RS09780 and MBAR_RS09815 and MBAR_RS09785 and MBAR_RS09810 | -
Heterodisulphide reductase | 2 H+ [cytosol] + heterodisulfide [cytosol] + methanophenazine (reduced) [cytosol] => HTP [cytosol] + 2,2'-Dithiodiethanesulfonic acid [cytosol] + 2 H+ [extracellular space] + methanophenazine (oxidized) [cytosol] | several | - | MBAR_RS08515 and MBAR_RS08520 | -
Methyl-coenzyme M reductase | HTP + Methyl CoM => Methane + heterodisulfide | cytosol | - | MBAR_RS04810 and MBAR_RS04825 and MBAR_RS04820 and MBAR_RS04815 and MBAR_RS04805 | -
F420 Deydrogenase | coenzyme ferredoxin 420-2 (reduced) [cytosol] + H+ [cytosol] + methanophenazine (oxidized) [cytosol] => coenzyme ferredoxin 420-2 (oxidized) [cytosol] + 2 H+ [extracellular space] + methanophenazine (reduced) [cytosol] | several | - | MBAR_RS18035 and MBAR_RS18040 and MBAR_RS18085 and MBAR_RS18090 and MBAR_RS18055 and MBAR_RS18080 and MBAR_RS01440 and MBAR_RS18065 and MBAR_RS18070 and MBAR_RS18060 and MBAR_RS18030 and MBAR_RS18045 and MBAR_RS18075 and MBAR_RS18050 | -

Subsystem: Methanogenesis